AGORA 1.03 Bacteroides sp. 3_2_5: Transport, extracellular
Organism: Bacteroides sp. 3_2_5
99 reactions and 57 genes.

reaction | equation | compartment | EC | gene rule | PMID
4-Hydroxybenzoate transport via proton symport | 4-hydroxybenzoate [extracellular space] + H+ [extracellular space] ⇌ 4-hydroxybenzoate [cytosol] + H+ [cytosol] | several | - | - | -
acgam[c] transport via proton symport | N-acetyl-D-glucosamine [extracellular space] + H+ [extracellular space] ⇌ N-acetyl-D-glucosamine [cytosol] + H+ [cytosol] | several | - | - | -
Acetate Reversible Transport via Proton Symport | acetate [extracellular space] + H+ [extracellular space] ⇌ acetate [cytosol] + H+ [cytosol] | several | - | - | -
Adenosine Transport Cnt3 | Adenosine [extracellular space] + H+ [extracellular space] ⇌ Adenosine [cytosol] + H+ [cytosol] | several | - | 457392.3.peg.1524 | -
Adenosylcobalamin transport via ABC system | Adenosylcobalamin [extracellular space] + ATP [cytosol] + H2O [cytosol] → Adenosylcobalamin [cytosol] + ADP [cytosol] + H+ [cytosol] + phosphate [cytosol] | several | - | 457392.3.peg.2394 and 457392.3.peg.2395 | -
L-arabinose transport via proton symport | L-arabinose [extracellular space] + H+ [extracellular space] ⇌ L-arabinose [cytosol] + H+ [cytosol] | several | - | 457392.3.peg.1172 or 457392.3.peg.254 | -
L-arginine transport via ABC system | L-argininium(1+) [extracellular space] + ATP [cytosol] + H2O [cytosol] → ADP [cytosol] + L-argininium(1+) [cytosol] + H+ [cytosol] + phosphate [cytosol] | several | 3.6.3.21 | - | -
arsenobetaine transport in via ABC system | Arsenobetaine [extracellular space] + ATP [cytosol] + H2O [cytosol] → ADP [cytosol] + Arsenobetaine [cytosol] + H+ [cytosol] + phosphate [cytosol] | several | - | 457392.3.peg.2058 and 457392.3.peg.2059 and 457392.3.peg.2060 | -
L-asparagine reversible transport via proton symport | L-asparagine [extracellular space] + H+ [extracellular space] ⇌ L-asparagine [cytosol] + H+ [cytosol] | several | - | - | -
Bile acid transport, cholate | Cholate [extracellular space] + H+ [extracellular space] ⇌ Cholate [cytosol] + H+ [cytosol] | several | - | - | -
Bile acid transport, 7-Dehydrocholate | 3alpha,12alpha-Dihydroxy-7-oxo-5beta-cholanate [extracellular space] + H+ [extracellular space] ⇌ 3alpha,12alpha-Dihydroxy-7-oxo-5beta-cholanate [cytosol] + H+ [cytosol] | several | - | - | -
Biotin transport via ABC system | ATP [cytosol] + Biotin [extracellular space] + H2O [cytosol] → ADP [cytosol] + Biotin [cytosol] + H+ [cytosol] + phosphate [cytosol] | several | - | - | -
calcium transport via ABC system | ATP [cytosol] + calcium(2+) [extracellular space] + H2O [cytosol] → ADP [cytosol] + calcium(2+) [cytosol] + H+ [cytosol] + phosphate [cytosol] | several | 3.6.3, 3.6.3.8 | - | -
Cob(1)alamin transport via ABC system | ATP [cytosol] + Cob(I)alamin [extracellular space] + H2O [cytosol] → ADP [cytosol] + Cob(I)alamin [cytosol] + H+ [cytosol] + phosphate [cytosol] | several | 3.6.3.33 | 457392.3.peg.2394 and 457392.3.peg.2395 and 457392.3.peg.2615 | -
Cob(II)alamin transport via ABC system | ATP [cytosol] + Cob(II)alamin [extracellular space] + H2O [cytosol] → ADP [cytosol] + Cob(II)alamin [cytosol] + H+ [cytosol] + phosphate [cytosol] | several | - | 457392.3.peg.2394 and 457392.3.peg.2395 | -
cadmium transport out via ABC system | ATP [cytosol] + Cadmium [cytosol] + H2O [cytosol] → ADP [cytosol] + Cadmium [extracellular space] + H+ [cytosol] + phosphate [cytosol] | several | 3.6.3.3, 3.6.3.46 | 457392.3.peg.1264 or 457392.3.peg.2226 | -
cadmium transport out via antiport, reversible | Cadmium [cytosol] + H+ [extracellular space] + potassium [extracellular space] ⇌ Cadmium [extracellular space] + H+ [cytosol] + potassium [cytosol] | several | - | 457392.3.peg.3929 | -
potassium proton antiporter | H+ [extracellular space] + potassium [cytosol] ⇌ H+ [cytosol] + potassium [extracellular space] | several | - | (457392.3.peg.1311 and 457392.3.peg.1312) or (457392.3.peg.1797 and 457392.3.peg.1798) or (457392.3.peg.316 and 457392.3.peg.317) | -
H+/K+ Gastric/Non-Gastric P-ATPase And ABC ATPase | ATP [cytosol] + H2O [cytosol] + potassium [extracellular space] → ADP [cytosol] + H+ [extracellular space] + potassium [cytosol] + phosphate [cytosol] | several | 3.6.3.10, 3.6.3.12 | 457392.3.peg.589 and 457392.3.peg.590 and 457392.3.peg.591 | -
Zinc transport out via antiport | H+ [extracellular space] + potassium [extracellular space] + Zinc [cytosol] ⇌ H+ [cytosol] + potassium [cytosol] + Zinc [extracellular space] | several | - | 457392.3.peg.3929 | -
zinc transport via ABC system | ATP [cytosol] + H2O [cytosol] + Zinc [extracellular space] → ADP [cytosol] + H+ [cytosol] + phosphate [cytosol] + Zinc [cytosol] | several | 3.6.3.5 | 457392.3.peg.1039 and 457392.3.peg.1040 and 457392.3.peg.469 | -
L-cysteinylglycine transport via ABC system | ATP [cytosol] + L-cysteinylglycine [extracellular space] + H2O [cytosol] → ADP [cytosol] + L-cysteinylglycine [cytosol] + H+ [cytosol] + phosphate [cytosol] | several | - | - | -
Chitobiose transport via ABC system | ATP [cytosol] + N,N-diacetylchitobiose [extracellular space] + H2O [cytosol] → ADP [cytosol] + N,N-diacetylchitobiose [cytosol] + H+ [cytosol] + phosphate [cytosol] | several | - | - | -
CO2 Transporter via Diffusion | CO2 [extracellular space] ⇌ CO2 [cytosol] | several | - | - | -
cobalt transport in/out via permease (no H+) | Co2+ [cytosol] ⇌ Co2+ [extracellular space] | several | - | 457392.3.peg.1289 or 457392.3.peg.889 | -
chromate transport out via proton antiport | chromate [cytosol] + H+ [extracellular space] ⇌ chromate [extracellular space] + H+ [cytosol] | several | - | 457392.3.peg.2043 and 457392.3.peg.2044 | -
Crotono-betaine ABC transport | ATP [cytosol] + crotonobetaine [extracellular space] + H2O [cytosol] → ADP [cytosol] + crotonobetaine [cytosol] + H+ [cytosol] + phosphate [cytosol] | several | - | 457392.3.peg.2058 and 457392.3.peg.2059 and 457392.3.peg.2060 | -
L-cysteine reversible transport via proton symport | L-cysteine [extracellular space] + H+ [extracellular space] ⇌ L-cysteine [cytosol] + H+ [cytosol] | several | - | - | -
Cytidine Transport in via Proton Symport, Reversible | Cytidine [extracellular space] + H+ [extracellular space] ⇌ Cytidine [cytosol] + H+ [cytosol] | several | - | 457392.3.peg.1524 | -
deoxyadenosine transport in via proton symport reversible | 2-deoxyadenosine [extracellular space] + H+ [extracellular space] ⇌ 2-deoxyadenosine [cytosol] + H+ [cytosol] | several | - | 457392.3.peg.1524 | -
deoxycytidine transport in via proton symport reversible | Deoxycytidine [extracellular space] + H+ [extracellular space] ⇌ Deoxycytidine [cytosol] + H+ [cytosol] | several | - | 457392.3.peg.1524 | -
Fatty acid (dodecanoate) transport via facilitated irreversible diffusion | laurate [extracellular space] ⇌ laurate [cytosol] | several | - | - | -
deoxyguanosine transport in via proton symport | Deoxyguanosine [extracellular space] + H+ [extracellular space] → Deoxyguanosine [cytosol] + H+ [cytosol] | several | - | 457392.3.peg.1524 | -
deoxyinosine transport in via proton symport | Deoxyinosine [extracellular space] + H+ [extracellular space] → Deoxyinosine [cytosol] + H+ [cytosol] | several | - | 457392.3.peg.1524 | -
deoxyuridine transport in via proton symport | Deoxyuridine [extracellular space] + H+ [extracellular space] → Deoxyuridine [cytosol] + H+ [cytosol] | several | - | 457392.3.peg.1524 | -
D-Lactate Transport via Proton Symport | H+ [extracellular space] + (R)-lactate [extracellular space] ⇌ H+ [cytosol] + (R)-lactate [cytosol] | several | - | - | -
iron (II) transport via ABC system | ATP [cytosol] + Fe2+ [extracellular space] + H2O [cytosol] → ADP [cytosol] + Fe2+ [cytosol] + H+ [cytosol] + phosphate [cytosol] | several | - | 457392.3.peg.1199 | -
iron (III) transport via ABC system | ATP [cytosol] + Fe3+ [extracellular space] + H2O [cytosol] → ADP [cytosol] + Fe3+ [cytosol] + H+ [cytosol] + phosphate [cytosol] | several | 3.6.3.30 | - | -
iron (III) dicitrate transport via ABC system | ATP [cytosol] + 2 Citrate [extracellular space] + Fe3+ [extracellular space] + H2O [cytosol] → ADP [cytosol] + 2 Citrate [cytosol] + Fe3+ [cytosol] + H+ [cytosol] + phosphate [cytosol] | several | - | 457392.3.peg.1338 or 457392.3.peg.2668 | -
formate transport in via proton symport | Formate [extracellular space] + H+ [extracellular space] ⇌ Formate [cytosol] + H+ [cytosol] | several | - | - | -
galacturonate transport in via proton symport | D-Galacturonate [cytosol] + H+ [cytosol] ⇌ D-Galacturonate [extracellular space] + H+ [extracellular space] | several | - | 457392.3.peg.304 | -
D-Galactose Transport via Proton Symport | D-Galactose [extracellular space] + 2 H+ [extracellular space] ⇌ D-Galactose [cytosol] + 2 H+ [cytosol] | several | - | 457392.3.peg.1172 or 457392.3.peg.254 | -
gbbtn[c] ABC transport | ATP [cytosol] + gamma-butyrobetaine [extracellular space] + H2O [cytosol] → ADP [cytosol] + gamma-butyrobetaine [cytosol] + H+ [cytosol] + phosphate [cytosol] | several | - | 457392.3.peg.2058 and 457392.3.peg.2059 and 457392.3.peg.2060 | -
Glycoaldehydye reversible transport | glycolaldehyde [extracellular space] ⇌ glycolaldehyde [cytosol] | several | - | - | -
glucuronate transport in via proton symport | D-glucuronate [extracellular space] + H+ [extracellular space] ⇌ D-glucuronate [cytosol] + H+ [cytosol] | several | - | 457392.3.peg.304 | -
Glycine betaine transport via ABC system | ATP [cytosol] + glycine betaine [extracellular space] + H2O [cytosol] → ADP [cytosol] + glycine betaine [cytosol] + H+ [cytosol] + phosphate [cytosol] | several | - | 457392.3.peg.2058 and 457392.3.peg.2059 and 457392.3.peg.2060 | -
Glycine Reversible Transport via Proton Symport | Glycine [extracellular space] + H+ [extracellular space] ⇌ Glycine [cytosol] + H+ [cytosol] | several | - | - | -
Guanosine Transport in via Proton Symport Reversible | Guanosine [extracellular space] + H+ [extracellular space] ⇌ Guanosine [cytosol] + H+ [cytosol] | several | - | 457392.3.peg.1524 | -
H2O Transport via Diffusion | H2O [extracellular space] ⇌ H2O [cytosol] | several | - | - | -
h2s transport (diffusion) | Hydrogen sulfide [extracellular space] ⇌ Hydrogen sulfide [cytosol] | several | - | - | -
hydrogen transport | Hydrogen [cytosol] ⇌ Hydrogen [extracellular space] | several | - | - | -
Fatty Acid Transport via Diffusion | Hexadecanoate (n-C16:0) [extracellular space] ⇌ Hexadecanoate (n-C16:0) [cytosol] | several | - | - | -
Heme transport via ABC system | ATP [cytosol] + H2O [cytosol] + Protoheme [extracellular space] → ADP [cytosol] + H+ [cytosol] + Protoheme [cytosol] + phosphate [cytosol] | several | 3.6.3.41 | - | -
Mercury (Hg+2) ABC transporter | ATP [cytosol] + H2O [cytosol] + Hg2+ [cytosol] → ADP [cytosol] + H+ [cytosol] + Hg2+ [extracellular space] + phosphate [cytosol] | several | - | 457392.3.peg.1264 or 457392.3.peg.2226 | -
Inosine Transport in via Proton Symport, Reversible | H+ [extracellular space] + Inosine [extracellular space] ⇌ H+ [cytosol] + Inosine [cytosol] | several | - | 457392.3.peg.1524 | -
Isobutyrate transport via proton symport | H+ [extracellular space] + Isobutyrate, 2-Methylpropanoate [extracellular space] ⇌ H+ [cytosol] + Isobutyrate, 2-Methylpropanoate [cytosol] | several | - | - | -
Isocaproate transport via proton symport | H+ [extracellular space] + Isocaproate [extracellular space] ⇌ H+ [cytosol] + Isocaproate [cytosol] | several | - | - | -
Isovalerate transport via proton symport | H+ [extracellular space] + Isovalerate, 3-Methylbutanoate [extracellular space] ⇌ H+ [cytosol] + Isovalerate, 3-Methylbutanoate [cytosol] | several | - | - | -
L-leucine reversible transport via proton symport | H+ [extracellular space] + L-leucine [extracellular space] ⇌ H+ [cytosol] + L-leucine [cytosol] | several | - | - | -
L-lysine transport out via proton antiport reversible | H+ [extracellular space] + L-lysinium(1+) [cytosol] ⇌ H+ [cytosol] + L-lysinium(1+) [extracellular space] | several | - | 457392.3.peg.1252 | -
L-Lactate Reversible Transport via Proton Symport | H+ [extracellular space] + (S)-lactate [extracellular space] ⇌ H+ [cytosol] + (S)-lactate [cytosol] | several | - | 457392.3.peg.93 | -
mannotriose transport via ABC transporter | ATP [cytosol] + H2O [cytosol] + mannotriose (beta-1,4) [extracellular space] → ADP [cytosol] + H+ [cytosol] + mannotriose (beta-1,4) [cytosol] + phosphate [cytosol] | several | - | - | -
L-methionine-S-oxide reductase, reversible | L-Methionine Sulfoxide + Reduced thioredoxin ⇌ H2O + L-methionine + Oxidized thioredoxin | cytosol | - | 457392.3.peg.2859 | -
manganese transport in via proton symport | H+ [extracellular space] + Mn2+ [extracellular space] → H+ [cytosol] + Mn2+ [cytosol] | several | - | 457392.3.peg.2719 | -
Nicotinic acid transport by proton symport reversible | H+ [cytosol] + Nicotinate [cytosol] ⇌ H+ [extracellular space] + Nicotinate [extracellular space] | several | - | - | -
Sodium Proton Antiporter (H:Na Is 1:1) | H+ [extracellular space] + Sodium [cytosol] ⇌ H+ [cytosol] + Sodium [extracellular space] | several | - | 457392.3.peg.2712 or 457392.3.peg.712 or 457392.3.peg.712 | -
Transport of Ammonium ion | Ammonium [extracellular space] ⇌ Ammonium [cytosol] | several | - | - | -
O2 Transport (Diffusion) | O2 [extracellular space] ⇌ O2 [cytosol] | several | - | - | -
Fatty Acid Transport via Diffusion | octadecanoate (n-C18:0) [extracellular space] ⇌ octadecanoate (n-C18:0) [cytosol] | several | - | - | -
Lead (Pb+2) ABC transporter | ATP [cytosol] + H2O [cytosol] + Lead [cytosol] → ADP [cytosol] + H+ [cytosol] + Lead [extracellular space] + phosphate [cytosol] | several | - | 457392.3.peg.1264 or 457392.3.peg.2226 | -
phosphate transport via ABC system | ATP [cytosol] + H2O [cytosol] + phosphate [extracellular space] → ADP [cytosol] + H+ [cytosol] + 2 phosphate [cytosol] | several | 3.6.3.27 | 457392.3.peg.1623 and 457392.3.peg.1624 and 457392.3.peg.1625 and 457392.3.peg.1626 | -
Transport of Orthophosphate | H+ [extracellular space] + phosphate [extracellular space] ⇌ H+ [cytosol] + phosphate [cytosol] | several | - | 457392.3.peg.2996 | -
PIt7ir | 3 Sodium [extracellular space] + phosphate [extracellular space] → 3 Sodium [cytosol] + phosphate [cytosol] | several | - | 457392.3.peg.3454 | -
Propionate transport via proton symport reversible | H+ [cytosol] + propionate [cytosol] ⇌ H+ [extracellular space] + propionate [extracellular space] | several | - | - | -
Diphosphate export via proton symport | H+ [cytosol] + Diphosphate [cytosol] → H+ [extracellular space] + Diphosphate [extracellular space] | several | - | 457392.3.peg.2996 | -
proline transporter | Sodium [extracellular space] + L-proline [extracellular space] ⇌ Sodium [cytosol] + L-proline [cytosol] | several | - | 457392.3.peg.1913 | -
Putrescine-ABC transport | ATP [cytosol] + H2O [cytosol] + Putrescine [extracellular space] → ADP [cytosol] + H+ [cytosol] + phosphate [cytosol] + Putrescine [cytosol] | several | 3.6.3.31 | 457392.3.peg.3892 and 457392.3.peg.3893 and 457392.3.peg.3894 and 457392.3.peg.3895 | -
Transport of Pyridoxamine via Diffusion | Pyridoxamine [extracellular space] ⇌ Pyridoxamine [cytosol] | several | - | 457392.3.peg.2877 | -
Transport of Pyridoxine via Diffusion | Pyridoxine [extracellular space] ⇌ Pyridoxine [cytosol] | several | - | 457392.3.peg.2877 | -
Transport of Pyridoxal | Pyridoxal [extracellular space] ⇌ Pyridoxal [cytosol] | several | - | 457392.3.peg.2877 | -
L-serine reversible transport via proton symport | H+ [extracellular space] + L-serine [extracellular space] ⇌ H+ [cytosol] + L-serine [cytosol] | several | - | - | -
sulfate transport in via proton symport | H+ [extracellular space] + sulfate [extracellular space] ⇌ H+ [cytosol] + sulfate [cytosol] | several | - | 457392.3.peg.1097 or 457392.3.peg.45 | -
spermidine transport via ABC system | ATP [cytosol] + H2O [cytosol] + Spermidine [extracellular space] → ADP [cytosol] + H+ [cytosol] + phosphate [cytosol] + Spermidine [cytosol] | several | 3.6.3.31 | 457392.3.peg.3892 and 457392.3.peg.3893 and 457392.3.peg.3894 and 457392.3.peg.3895 | -
stachyose transport via ABC system (import) | ATP [cytosol] + H2O [cytosol] + Stachyose [extracellular space] → ADP [cytosol] + H+ [cytosol] + phosphate [cytosol] + Stachyose [cytosol] | several | - | - | -
succinate transport via proton symport | H+ [extracellular space] + Succinate [extracellular space] ⇌ H+ [cytosol] + Succinate [cytosol] | several | - | - | -
Thymidine Transport in via Proton Symport Reversible | H+ [extracellular space] + Thymidine [extracellular space] ⇌ H+ [cytosol] + Thymidine [cytosol] | several | - | 457392.3.peg.1524 | -
L-threonine reversible transport via proton symport | H+ [extracellular space] + L-threonine [extracellular space] ⇌ H+ [cytosol] + L-threonine [cytosol] | several | - | - | -
Tetradecanoate (Transport) | tetradecanoate (n-C14:0) [extracellular space] ⇌ tetradecanoate (n-C14:0) [cytosol] | several | - | - | -
uracil transport in via proton symport | H+ [extracellular space] + uracil [extracellular space] → H+ [cytosol] + uracil [cytosol] | several | - | 457392.3.peg.2348 | -
Urea Transport via Facilitate Diffusion | Urea [extracellular space] ⇌ Urea [cytosol] | several | - | 457392.3.peg.3721 | -
Uridine Transport in via Proton Symport Reversible | H+ [extracellular space] + Uridine [extracellular space] ⇌ H+ [cytosol] + Uridine [cytosol] | several | - | 457392.3.peg.1524 | -
L-valine reversible transport via proton symport | H+ [extracellular space] + L-valine [extracellular space] ⇌ H+ [cytosol] + L-valine [cytosol] | several | - | - | -
xanthine transport in via proton symport | H+ [extracellular space] + Xanthine [extracellular space] → H+ [cytosol] + Xanthine [cytosol] | several | - | 457392.3.peg.2865 | -
D-Xylose Reversible Transport | aldehydo-D-xylose [extracellular space] ⇌ aldehydo-D-xylose [cytosol] | several | - | 457392.3.peg.1172 or 457392.3.peg.2460 or 457392.3.peg.254 | -
Major Facilitator(MFS) TCDB:2.A.1.14.6 | Chloride [extracellular space] ⇌ Chloride [cytosol] | several | - | 457392.3.peg.3220 | -
Copper transport via ABC system | ATP [cytosol] + Cu2+ [extracellular space] + H2O [cytosol] → ADP [cytosol] + Cu2+ [cytosol] + H+ [cytosol] + phosphate [cytosol] | several | 3.6.3.4 | 457392.3.peg.1264 or 457392.3.peg.2226 | -
Copper export via ATPase | ATP [cytosol] + Cu2+ [cytosol] + H2O [cytosol] → ADP [cytosol] + Cu2+ [extracellular space] + H+ [cytosol] + phosphate [cytosol] | several | 3.6.3, 3.6.3.4 | 457392.3.peg.1264 or 457392.3.peg.2226 | -
magnesium transport via ABC system | ATP [cytosol] + H2O [cytosol] + magnesium [extracellular space] → ADP [cytosol] + H+ [cytosol] + magnesium [cytosol] + phosphate [cytosol] | several | 3.6.3.2 | - | -
magnesium transport in/out via permease (no H+) | magnesium [cytosol] ⇌ magnesium [extracellular space] | several | - | 457392.3.peg.1289 or 457392.3.peg.889 | -

Genes: 457392.3.peg.1524, 457392.3.peg.2394, 457392.3.peg.2395, 457392.3.peg.1172, 457392.3.peg.254, 457392.3.peg.2058, 457392.3.peg.2059, 457392.3.peg.2060, 457392.3.peg.2615, 457392.3.peg.1264, 457392.3.peg.2226, 457392.3.peg.3929, 457392.3.peg.1289, 457392.3.peg.889, 457392.3.peg.2043, 457392.3.peg.2044, 457392.3.peg.1199, 457392.3.peg.1338, 457392.3.peg.2668, 457392.3.peg.304, 457392.3.peg.589, 457392.3.peg.590, 457392.3.peg.591, 457392.3.peg.1311, 457392.3.peg.1312, 457392.3.peg.1797, 457392.3.peg.1798, 457392.3.peg.316, 457392.3.peg.317, 457392.3.peg.1252, 457392.3.peg.93, 457392.3.peg.2859, 457392.3.peg.2719, 457392.3.peg.2712, 457392.3.peg.712, 457392.3.peg.1623, 457392.3.peg.1624, 457392.3.peg.1625, 457392.3.peg.1626, 457392.3.peg.2996, 457392.3.peg.3454, 457392.3.peg.1913, 457392.3.peg.3892, 457392.3.peg.3893, 457392.3.peg.3894, 457392.3.peg.3895, 457392.3.peg.2877, 457392.3.peg.1097, 457392.3.peg.45, 457392.3.peg.2348, 457392.3.peg.3721, 457392.3.peg.2865, 457392.3.peg.2460, 457392.3.peg.1039, 457392.3.peg.1040, 457392.3.peg.469, 457392.3.peg.3220